One subsystem of AGORA2 Escherichia coli P0299438 7, a genome-scale metabolic model of Escherichia coli P0299438 7, version 2.01: 4 reactions and 4 genes.

1. Adenine Phosphoribosyltransferase, EC 2.4.2.7, 2.4.2.8
   Adenine + 5-Phospho-alpha-D-ribose 1-diphosphate → AMP + Diphosphate  (cytosol)
   Genes: ECP02994387_RS20580

2. Guanine Phosphoribosyltransferase, EC 2.4.2.22, 2.4.2.7, 2.4.2.8
   Guanine + 5-Phospho-alpha-D-ribose 1-diphosphate → GMP + Diphosphate  (cytosol)
   Genes: ECP02994387_RS22285 or ECP02994387_RS21630

3. Hypoxanthine Phosphoribosyltransferase (Hypoxanthine), EC 2.4.2.8
   Hypoxanthine + 5-Phospho-alpha-D-ribose 1-diphosphate → IMP + Diphosphate  (cytosol)
   Genes: ECP02994387_RS22285

4. uracil phosphoribosyltransferase, EC 2.4.2.9
   5-Phospho-alpha-D-ribose 1-diphosphate + uracil → Diphosphate + UMP  (cytosol)
   Genes: unknown gene and ECP02994387_RS09960

Genes: ECP02994387_RS20580, ECP02994387_RS22285, ECP02994387_RS21630, ECP02994387_RS09960

Subsystem: Nucleotide salvage pathway